Biosynthesis of siderophore group nonribosomal peptides - Bacillus velezensis JS25R
KEGG pathway bmp01053
Organism: Bacillus velezensis JS25R (Prokaryotes > Bacteria > Bacilli > Bacillus)
Derived from the reference map by orthology, which does not show that the pathway is active here.
Class: Metabolism > Metabolism of terpenoids and polyketides

Reactions:
Chorismate <=> Isochorismate (R01717, EC 5.4.4.2). Catalysed by isochorismate synthase: dhbC (NG74_03054); menaquinone-specific isochorismate synthase: pchA (NG74_02924).
Isochorismate => (2S,3S)-2,3-Dihydro-2,3-dihydroxybenzoate. Isochorismate + H2O <=> (2S,3S)-2,3-Dihydro-2,3-dihydroxybenzoate + Pyruvate (R03037, EC 3.3.2.1). Catalysed by bifunctional isochorismate lyase / aryl carrier protein: dhbB (NG74_03052).
(2S,3S)-2,3-Dihydro-2,3-dihydroxybenzoate => 2,3-Dihydroxybenzoate. (2S,3S)-2,3-Dihydro-2,3-dihydroxybenzoate + NAD+ <=> 2,3-Dihydroxybenzoate + NADH + H+ (R01505, EC 1.3.1.28). Catalysed by 2,3-dihydro-2,3-dihydroxybenzoate dehydrogenase: dhbA (NG74_03055).
2,3-Dihydroxybenzoate => Enterochelin. 6 ATP + 3 2,3-Dihydroxybenzoate + 3 L-Serine <=> Enterochelin + 6 AMP + 6 Diphosphate (R07644, EC 6.3.2.14). Catalysed by bifunctional isochorismate lyase / aryl carrier protein: dhbB; 2,3-dihydroxybenzoate---[aryl-carrier protein] ligase: dhbE (NG74_03053).

Other genes on the map:
dhbF (NG74_03051): Dimodular nonribosomal peptide synthase [K04780; EC 6.2.1.66]
